One subsystem of 1391_or_mb1_mdr_rdr_dp_mb2_lib_bz_fix (JorgeAEP/JorgeEspejel_MasterThesis), a genome-scale metabolic model of an organism or community that the file does not name: 5 reactions and 4 genes.
The model file names no subsystems; reactions are grouped by the subsystem or pathway that their identifiers have in BiGG, VMH, KEGG or MetaCyc, so a group may be only a fragment of its pathway.

reaction | equation | compartment | EC | gene rule | PMID
Acyl-CoA dehydrogenase (butanoyl-CoA) | Crotonoyl-CoA + H+ + NADH -> Butanoyl-CoA + NAD+ | cytosol | 1.3.1.44, 1.3.1.9, 1.3.99.2 | OHNHND_00455 or OHNHND_02017 or OHNHND_04541 | -
Acyl-CoA dehydrogenase (hexanoyl-CoA) | H+ + Trans-Hex-2-enoyl-CoA + NADH <-> Hexanoyl-CoA (n-C6:0CoA) + NAD+ | cytosol | 1.3.1.44 | OHNHND_00455 | -
Acyl-CoA dehydrogenase (octanoyl-CoA) | NAD+ + Octanoyl-CoA (n-C8:0CoA) <-> H+ + NADH + Trans-Oct-2-enoyl-CoA | cytosol | 1.3.99.3 | OHNHND_00455 | -
Acyl-CoA dehydrogenase (tetradecanoyl-CoA) | NAD+ + Tetradecanoyl-CoA (n-C14:0CoA) <-> H+ + NADH + Trans-Tetradec-2-enoyl-CoA | cytosol | 1.3.99.3 | OHNHND_00455 | -
HBCH | (S)-3-Hydroxybutanoyl-CoA + 4 H+ -> Crotonyl-CoA + H2O | cytosol | - | OHNHND_00964 | -

Genes: OHNHND_00455, OHNHND_02017, OHNHND_04541, OHNHND_00964

Subsystem: Fatty Acid Degradation